Transport in an organism or community that the file does not name (part 2 of 12)
Subsystem of agita_genomic (mishakula-group/Dechloromonas_agitata_GSM), a genome-scale metabolic model of an organism or community that the file does not name. It holds 1442 reactions and 843 genes.
The model file names no subsystems; reactions are grouped by the subsystem or pathway that their identifiers have in BiGG, VMH, KEGG or MetaCyc, so a group may be only a fragment of its pathway.

96. cytochrome-c oxidase (2 protons translocated) (agitata_CYOO), EC 1.9.3.1
   2 Cytochrome c2+0 [agitata_c] + 6 H+0 [agitata_c] + O20 [agitata_c] + 0.01 agitata_CYOO upper bound [fraction_reaction] -> 2 Cytochrome c3+0 [agitata_c] + 2 H2O0 [agitata_c] + 2 H+ [agitata_p]
   Genes: agitata_NZ_KI912532_1_220454_219897 and agitata_NZ_KI912532_1_221964_220603

97. Menaquinone cytochrome oxidoreductase (periplasmic) 3 proton translocated / 2e- (agitata_CYTMQOR3pp)
   2 Cytochrome c3+0 [agitata_c] + H+0 [agitata_c] + Menaquinol 80 [agitata_c] + 0.01 agitata_CYTMQOR3pp upper bound [fraction_reaction] -> 2 Cytochrome c2+0 [agitata_c] + 3 H+0 [agitata_e] + Menaquinone 80 [agitata_c]

98. Nitrite reductase (NO forming) (agitata_rxn90093_agitata_c0_agitata_c), EC 1.7.2.1, 1.9.3.2
   Cytochrome c2+0 [agitata_c] + 2 H+0 [agitata_c] + Nitrite0 [agitata_c] + 0.01 agitata_rxn90093_agitata_c0_agitata_c lower bound [fraction_reaction] -> Cytochrome c3+0 [agitata_c] + H2O0 [agitata_c] + NO0 [agitata_c]
   Genes: agitata_NZ_KI912532_1_3582549_3580957

99. N-Acetylmuramoyl-Ala amidohydrolase (agitata_rxn02875_agitata_c0_agitata_c), EC 3.5.1.28, 3.4.19.10
   N-Acetylmuramoyl-Ala0 [agitata_c] + H2O0 [agitata_c] + 0.01 agitata_rxn02875_agitata_c0_agitata_c upper bound [fraction_reaction] <-> N-Acetyl-D-muramoate0 [agitata_c] + L-Alanine0 [agitata_c] + 0.01 agitata_rxn02875_agitata_c0_agitata_c lower bound [fraction_reaction]
   Genes: agitata_NZ_KI912532_1_3418791_3417523

100. 3-Phospho-D-erythronate hydro-lyase (agitata_rxn02936_agitata_c0_agitata_c), EC 4.2.1.11
   3-Phospho-D-erythronate0 [agitata_c] + 0.01 agitata_rxn02936_agitata_c0_agitata_c upper bound [fraction_reaction] <-> Phosphoenol-4-deoxy-3-tetrulosonate0 [agitata_c] + H2O0 [agitata_c] + 0.01 agitata_rxn02936_agitata_c0_agitata_c lower bound [fraction_reaction]
   Genes: agitata_NZ_KI912532_1_2787620_2786340

101. phosphate-transporting ATPase (agitata_PIabc), EC 7.3.2.1, 3.6.3.27
   ATP0 [agitata_c] + H2O0 [agitata_c] + Phosphate [agitata_p] + 0.01 agitata_PIabc upper bound [fraction_reaction] -> ADP0 [agitata_c] + H+0 [agitata_c] + 2 Phosphate0 [agitata_c]
   Genes: agitata_NZ_KI912532_1_1418403_1419461 or agitata_NZ_KI912532_1_297616_298392 or agitata_NZ_KI912532_1_317115_318116

102. tRNA-guanine:queuine tRNA-ribosyltransferase (agitata_rxn06485_agitata_c0_agitata_c), EC 2.4.2.29
   Base Q0 [agitata_c] + tRNA guanine0 [agitata_c] + 0.01 agitata_rxn06485_agitata_c0_agitata_c upper bound [fraction_reaction] <-> tRNA queuine0 [agitata_c] + Guanine0 [agitata_c] + H+0 [agitata_c] + 0.01 agitata_rxn06485_agitata_c0_agitata_c lower bound [fraction_reaction]
   Genes: agitata_NZ_KI912532_1_3593987_3595069

103. Aminoacyl-tRNA aminoacylhydrolase (agitata_rxn06624_agitata_c0_agitata_c), EC 3.1.1.29
   N-Substituted aminoacyl-tRNA0 [agitata_c] + H2O0 [agitata_c] + 0.01 agitata_rxn06624_agitata_c0_agitata_c upper bound [fraction_reaction] <-> tRNA0 [agitata_c] + N-Substituted amino acid0 [agitata_c] + H+0 [agitata_c] + 0.01 agitata_rxn06624_agitata_c0_agitata_c lower bound [fraction_reaction]
   Genes: agitata_NZ_KI912532_1_1349996_1349421

104. 3-oxoacyl-[acyl-carrier-protein] reductase (n-C12:1) (agitata_rxn07987_agitata_c0_agitata_c), EC 1.1.1.100
   3-oxois-dodec-5-enoyl-[acylarrier protein]0 [agitata_c] + H+0 [agitata_c] + NADPH0 [agitata_c] + 0.01 agitata_rxn07987_agitata_c0_agitata_c upper bound [fraction_reaction] <-> (R)-3-hydroxyis-dodec-5-enoyl-[acylarrier protein]0 [agitata_c] + NADP0 [agitata_c] + 0.01 agitata_rxn07987_agitata_c0_agitata_c lower bound [fraction_reaction]
   Genes: agitata_NZ_KI912532_1_1567951_1567211 or agitata_NZ_KI912532_1_2700445_2701182

105. 3-hydroxyacyl-[acyl-carrier-protein] dehydratase (n-C12:1) (agitata_rxn07976_agitata_c0_agitata_c), EC 4.2.1.59, 4.2.1.58, 4.2.1.60, 4.2.1.61
   (R)-3-hydroxyis-dodec-5-enoyl-[acylarrier protein]0 [agitata_c] + 0.01 agitata_rxn07976_agitata_c0_agitata_c upper bound [fraction_reaction] -> H2O0 [agitata_c] + trans-3is-5-dodecenoyl-[acylarrier protein]0 [agitata_c]
   Genes: agitata_NZ_KI912532_1_2838980_2838549

106. D-Glucose-ABC transport (agitata_GLCabc)
   ATP0 [agitata_c] + D-Glucose0 [agitata_e] + H2O0 [agitata_c] + 0.01 agitata_GLCabc upper bound [fraction_reaction] -> ADP0 [agitata_c] + D-Glucose0 [agitata_c] + H+0 [agitata_c] + Phosphate0 [agitata_c]
   Genes: agitata_NZ_KI912532_1_1418424_1419413

107. 3-oxoacyl-[acyl-carrier-protein] reductase (n-C14:1) (agitata_rxn07989_agitata_c0_agitata_c), EC 1.1.1.100
   3-oxois-myristol-7-eoyl-[acylarrier protein]0 [agitata_c] + H+0 [agitata_c] + NADPH0 [agitata_c] + 0.01 agitata_rxn07989_agitata_c0_agitata_c upper bound [fraction_reaction] <-> (R)-3-hydroxyis-myristol-7-eoyl-[acylarrier protein]0 [agitata_c] + NADP0 [agitata_c] + 0.01 agitata_rxn07989_agitata_c0_agitata_c lower bound [fraction_reaction]
   Genes: agitata_NZ_KI912532_1_1567951_1567211 or agitata_NZ_KI912532_1_2700445_2701182

108. 3-hydroxyacyl-[acyl-carrier-protein] dehydratase (n-C14:1) (agitata_rxn07977_agitata_c0_agitata_c), EC 4.2.1.59, 4.2.1.58, 4.2.1.60, 4.2.1.61
   (R)-3-hydroxyis-myristol-7-eoyl-[acylarrier protein]0 [agitata_c] + 0.01 agitata_rxn07977_agitata_c0_agitata_c upper bound [fraction_reaction] -> H2O0 [agitata_c] + trans-3is-7-myristoleoyl-[acylarrier protein]0 [agitata_c]
   Genes: agitata_NZ_KI912532_1_2838980_2838549

109. Heme transport via ABC system (agitata_rxn05148_c0)
   ATP0 [agitata_c] + H2O0 [agitata_c] + Heme0 [agitata_e] + 0.01 agitata_rxn05148_c0 upper bound [fraction_reaction] -> ADP0 [agitata_c] + H+0 [agitata_c] + Heme0 [agitata_c] + Phosphate0 [agitata_c]
   Genes: agitata_NZ_KI912532_1_498289_499968

110. 3-oxoacyl-[acyl-carrier-protein] reductase (n-C16:1) (agitata_rxn07991_agitata_c0_agitata_c), EC 1.1.1.100
   3-oxois-palm-9-eoyl-[acylarrier protein]0 [agitata_c] + H+0 [agitata_c] + NADPH0 [agitata_c] + 0.01 agitata_rxn07991_agitata_c0_agitata_c upper bound [fraction_reaction] <-> (R)-3-hydroxyis-palm-9-eoyl-[acylarrier protein]0 [agitata_c] + NADP0 [agitata_c] + 0.01 agitata_rxn07991_agitata_c0_agitata_c lower bound [fraction_reaction]
   Genes: agitata_NZ_KI912532_1_1567951_1567211 or agitata_NZ_KI912532_1_2700445_2701182

111. 3-hydroxyacyl-[acyl-carrier-protein] dehydratase (n-C16:1) (agitata_rxn07978_agitata_c0_agitata_c), EC 4.2.1.59, 4.2.1.58, 4.2.1.60, 4.2.1.61
   (R)-3-hydroxyis-palm-9-eoyl-[acylarrier protein]0 [agitata_c] + 0.01 agitata_rxn07978_agitata_c0_agitata_c upper bound [fraction_reaction] -> H2O0 [agitata_c] + trans-3is-9-palmitoleoyl-[acylarrier protein]0 [agitata_c]
   Genes: agitata_NZ_KI912532_1_2838980_2838549

112. ABC-type manganese permease complex (agitata_rxn05149_c0)
   ATP0 [agitata_c] + H2O0 [agitata_c] + Mn2+0 [agitata_e] + 0.01 agitata_rxn05149_c0 upper bound [fraction_reaction] -> ADP0 [agitata_c] + H+0 [agitata_c] + Mn2+0 [agitata_c] + Phosphate0 [agitata_c]
   Genes: agitata_NZ_KI912532_1_2659738_2662398 or agitata_NZ_KI912532_1_2990090_2991106 or agitata_NZ_KI912532_1_953431_950873

113. 3-oxoacyl-[acyl-carrier-protein] reductase (n-C18:0) (agitata_rxn07992_agitata_c0_agitata_c), EC 1.1.1.100
   3-Oxooctadecanoyl-[acylarrier protein]0 [agitata_c] + H+0 [agitata_c] + NADPH0 [agitata_c] + 0.01 agitata_rxn07992_agitata_c0_agitata_c upper bound [fraction_reaction] <-> R-3-Hydroxyoctadecanoyl-acylarrierprotein-0 [agitata_c] + NADP0 [agitata_c] + 0.01 agitata_rxn07992_agitata_c0_agitata_c lower bound [fraction_reaction]
   Genes: agitata_NZ_KI912532_1_1567951_1567211 or agitata_NZ_KI912532_1_2700445_2701182

114. 3-oxoacyl-[acyl-carrier-protein] reductase (n-C18:1) (agitata_rxn07993_agitata_c0_agitata_c), EC 1.1.1.100
   3-oxois-vacc-11-enoyl-[acylarrier protein]0 [agitata_c] + H+0 [agitata_c] + NADPH0 [agitata_c] + 0.01 agitata_rxn07993_agitata_c0_agitata_c upper bound [fraction_reaction] <-> (R)-3-hydroxyis-vacc-11-enoyl-[acylarrier protein]0 [agitata_c] + NADP0 [agitata_c] + 0.01 agitata_rxn07993_agitata_c0_agitata_c lower bound [fraction_reaction]
   Genes: agitata_NZ_KI912532_1_1567951_1567211 or agitata_NZ_KI912532_1_2700445_2701182

115. 3-hydroxyacyl-[acyl-carrier-protein] dehydratase (n-C18:1) (agitata_rxn07980_agitata_c0_agitata_c), EC 4.2.1.59, 4.2.1.58, 4.2.1.60, 4.2.1.61
   (R)-3-hydroxyis-vacc-11-enoyl-[acylarrier protein]0 [agitata_c] + 0.01 agitata_rxn07980_agitata_c0_agitata_c upper bound [fraction_reaction] -> H2O0 [agitata_c] + trans-3is-11-vacceoyl-[acylarrier protein]0 [agitata_c]
   Genes: agitata_NZ_KI912532_1_2838980_2838549

116. zinc transport via ABC system (agitata_ZNabc)
   Zn2+0 [agitata_e] + ATP0 [agitata_c] + H2O0 [agitata_c] + 0.01 agitata_ZNabc upper bound [fraction_reaction] -> Zn2+0 [agitata_c] + ADP0 [agitata_c] + H+0 [agitata_c] + Phosphate0 [agitata_c]
   Genes: agitata_NZ_KI912532_1_143143_141062 or agitata_NZ_KI912532_1_2025129_2026940 or agitata_NZ_KI912532_1_224895_222478 or agitata_NZ_KI912532_1_2550265_2552619 or agitata_NZ_KI912532_1_28075_26285

117. 3-oxoacyl-[acyl-carrier-protein] synthase (n-C12:1) (agitata_rxn07997_agitata_c0_agitata_c), EC 2.3.1.179, 2.3.1.41
   cis-dec-3-enoyl-[acylarrier protein]0 [agitata_c] + H+0 [agitata_c] + Malonyl-acylarrierprotein-0 [agitata_c] + 0.01 agitata_rxn07997_agitata_c0_agitata_c upper bound [fraction_reaction] -> 3-oxois-dodec-5-enoyl-[acylarrier protein]0 [agitata_c] + ACP0 [agitata_c] + CO20 [agitata_c]
   Genes: agitata_NZ_KI912532_1_2701574_2702806 or agitata_NZ_KI912532_1_937636_936392

118. myristate-[acyl-carrier-protein] ligase (agitata_rxn08014_agitata_c0_agitata_c), EC 6.2.1.20
   ACP0 [agitata_c] + ATP0 [agitata_c] + Myristic acid0 [agitata_c] + 0.01 agitata_rxn08014_agitata_c0_agitata_c upper bound [fraction_reaction] -> AMP0 [agitata_c] + Myristoyl-ACP0 [agitata_c] + H+0 [agitata_c] + PPi0 [agitata_c]
   Genes: agitata_NZ_KI912532_1_588056_586215

119. 1-tetradecanoyl-sn-glycerol 3-phosphate O-acyltransferase (n-C14:0) (agitata_rxn08084_agitata_c0_agitata_c), EC 2.3.1.51
   1-tetradecanoyl-sn-glycerol 3-phosphate0 [agitata_c] + Myristoyl-ACP0 [agitata_c] + H+0 [agitata_c] + 0.01 agitata_rxn08084_agitata_c0_agitata_c upper bound [fraction_reaction] <-> ACP0 [agitata_c] + 1,2-ditetradecanoyl-sn-glycerol 3-phosphate0 [agitata_c] + 0.01 agitata_rxn08084_agitata_c0_agitata_c lower bound [fraction_reaction]

120. laurate-[acyl-carrier-protein] ligase (agitata_rxn08020_agitata_c0_agitata_c), EC 6.2.1.20
   ACP0 [agitata_c] + ATP0 [agitata_c] + ddca0 [agitata_c] + 0.01 agitata_rxn08020_agitata_c0_agitata_c upper bound [fraction_reaction] -> AMP0 [agitata_c] + Dodecanoyl-ACP0 [agitata_c] + H+0 [agitata_c] + PPi0 [agitata_c]
   Genes: agitata_NZ_KI912532_1_588056_586215

121. 3-oxoacyl-[acyl-carrier-protein] synthase (n-C14:1) (agitata_rxn07998_agitata_c0_agitata_c), EC 2.3.1.179, 2.3.1.41
   cis-dodec-5-enoyl-[acylarrier protein]0 [agitata_c] + H+0 [agitata_c] + Malonyl-acylarrierprotein-0 [agitata_c] + 0.01 agitata_rxn07998_agitata_c0_agitata_c upper bound [fraction_reaction] -> 3-oxois-myristol-7-eoyl-[acylarrier protein]0 [agitata_c] + ACP0 [agitata_c] + CO20 [agitata_c]
   Genes: agitata_NZ_KI912532_1_2701574_2702806 or agitata_NZ_KI912532_1_937636_936392

122. RXN-5741.c (agitata_rxn08022_agitata_c0_agitata_c), EC 6.2.1.20
   ACP0 [agitata_c] + ATP0 [agitata_c] + octanoate0 [agitata_c] + 0.01 agitata_rxn08022_agitata_c0_agitata_c upper bound [fraction_reaction] -> AMP0 [agitata_c] + Octanoyl-ACP0 [agitata_c] + H+0 [agitata_c] + PPi0 [agitata_c]
   Genes: agitata_NZ_KI912532_1_588056_586215

123. 3-oxoacyl-[acyl-carrier-protein] synthase (n-C16:1) (agitata_rxn08000_agitata_c0_agitata_c), EC 2.3.1.179, 2.3.1.41
   Tetradecenoyl-ACP0 [agitata_c] + H+0 [agitata_c] + Malonyl-acylarrierprotein-0 [agitata_c] + 0.01 agitata_rxn08000_agitata_c0_agitata_c upper bound [fraction_reaction] -> 3-oxois-palm-9-eoyl-[acylarrier protein]0 [agitata_c] + ACP0 [agitata_c] + CO20 [agitata_c]
   Genes: agitata_NZ_KI912532_1_2701574_2702806 or agitata_NZ_KI912532_1_937636_936392

124. 3-oxoacyl-[acyl-carrier-protein] synthase (n-C18:0) (agitata_rxn08001_agitata_c0_agitata_c), EC 2.3.1.179, 2.3.1.41
   Palmitoyl-ACP0 [agitata_c] + H+0 [agitata_c] + Malonyl-acylarrierprotein-0 [agitata_c] + 0.01 agitata_rxn08001_agitata_c0_agitata_c upper bound [fraction_reaction] -> 3-Oxooctadecanoyl-[acylarrier protein]0 [agitata_c] + ACP0 [agitata_c] + CO20 [agitata_c]
   Genes: agitata_NZ_KI912532_1_2701574_2702806 or agitata_NZ_KI912532_1_937636_936392

125. 3-oxoacyl-[acyl-carrier-protein] synthase (n-C18:1) (agitata_rxn08002_agitata_c0_agitata_c), EC 2.3.1.179, 2.3.1.41
   Hexadecenoyl-ACP0 [agitata_c] + H+0 [agitata_c] + Malonyl-acylarrierprotein-0 [agitata_c] + 0.01 agitata_rxn08002_agitata_c0_agitata_c upper bound [fraction_reaction] -> 3-oxois-vacc-11-enoyl-[acylarrier protein]0 [agitata_c] + ACP0 [agitata_c] + CO20 [agitata_c]
   Genes: agitata_NZ_KI912532_1_2701574_2702806 or agitata_NZ_KI912532_1_937636_936392

126. TRANS-RXN0-244.cp (agitata_rxn08196_c0)
   Cd2+0 [agitata_c] + H+0 [agitata_e] + 0.01 agitata_rxn08196_c0 upper bound [fraction_reaction] <-> Cd2+0 [agitata_e] + H+0 [agitata_c] + 0.01 agitata_rxn08196_c0 lower bound [fraction_reaction]
   Genes: agitata_NZ_KI912532_1_131091_130219 or agitata_NZ_KI912532_1_134903_131724 or agitata_NZ_KI912532_1_1817692_1816748 or agitata_NZ_KI912532_1_1876854_1876000 or agitata_NZ_KI912532_1_1948536_1945546 or agitata_NZ_KI912532_1_2651522_2648550

127. cadmium transport in via ABC system (agitata_rxn10453_c0)
   ATP0 [agitata_c] + Cd2+0 [agitata_e] + H2O0 [agitata_c] + 0.01 agitata_rxn10453_c0 upper bound [fraction_reaction] -> ADP0 [agitata_c] + Cd2+0 [agitata_c] + H+0 [agitata_c] + Phosphate0 [agitata_c]
   Genes: agitata_NZ_KI912532_1_143143_141062 or agitata_NZ_KI912532_1_2025129_2026940 or agitata_NZ_KI912532_1_224895_222478 or agitata_NZ_KI912532_1_2482447_2480831 or agitata_NZ_KI912532_1_2550256_2552613 or agitata_NZ_KI912532_1_953431_950873

128. Cadmium-translocating P-type ATPase (agitata_rxn05516_c0)
   ATP0 [agitata_c] + Cd2+0 [agitata_c] + H2O0 [agitata_c] + 0.01 agitata_rxn05516_c0 upper bound [fraction_reaction] -> ADP0 [agitata_c] + Cd2+0 [agitata_e] + H+0 [agitata_c] + Phosphate0 [agitata_c]
   Genes: agitata_NZ_KI912532_1_143143_141062 or agitata_NZ_KI912532_1_2025129_2026940 or agitata_NZ_KI912532_1_224895_222478 or agitata_NZ_KI912532_1_2482447_2480831 or agitata_NZ_KI912532_1_2550256_2552613 or agitata_NZ_KI912532_1_953431_950873

129. Cd2+-e0 Transfer (agitata_TF_cd2_agitata_e)
   Cd2+0 [agitata_e] + 0.01 agitata_TF_cd2_agitata_e upper bound [fraction_reaction] <-> Cd2+0 [medium] + 0.01 agitata_TF_cd2_agitata_e lower bound [fraction_reaction]

130. Cadmium exchange (mcaps_TF_cd2_mcaps_e)
   0.01 mcaps_TF_cd2_mcaps_e upper bound [fraction_reaction] + Cadmium [mcaps_e] <-> 0.01 mcaps_TF_cd2_mcaps_e lower bound [fraction_reaction] + Cd2+0 [medium]

131. cobalt (Co+2) transport out via proton antiport (periplasm) (agitata_rxn08240_c0)
   Co2+0 [agitata_c] + 2 H+0 [agitata_e] + 0.01 agitata_rxn08240_c0 upper bound [fraction_reaction] <-> Co2+0 [agitata_e] + 2 H+0 [agitata_c] + 0.01 agitata_rxn08240_c0 lower bound [fraction_reaction]
   Genes: agitata_NZ_KI912532_1_131091_130219 or agitata_NZ_KI912532_1_134903_131724 or agitata_NZ_KI912532_1_1817692_1816748 or agitata_NZ_KI912532_1_1876854_1876000 or agitata_NZ_KI912532_1_1948533_1945474 or agitata_NZ_KI912532_1_2651522_2648550

132. RXNBWI-115367.ce (agitata_rxn05166_c0)
   ATP0 [agitata_c] + Co2+0 [agitata_e] + H2O0 [agitata_c] + 0.01 agitata_rxn05166_c0 upper bound [fraction_reaction] -> ADP0 [agitata_c] + Co2+0 [agitata_c] + H+0 [agitata_c] + Phosphate0 [agitata_c]
   Genes: agitata_NZ_KI912532_1_1087426_1086782 or agitata_NZ_KI912532_1_143143_141062 or agitata_NZ_KI912532_1_498292_500085

133. Cobalt (Co+2) ABC transporter (periplasm) (agitata_rxn08239_c0)
   ATP0 [agitata_c] + Co2+0 [agitata_c] + H2O0 [agitata_c] + 0.01 agitata_rxn08239_c0 upper bound [fraction_reaction] -> ADP0 [agitata_c] + Co2+0 [agitata_e] + H+0 [agitata_c] + Phosphate0 [agitata_c]
   Genes: agitata_NZ_KI912532_1_1087426_1086782 or agitata_NZ_KI912532_1_143143_141062 or agitata_NZ_KI912532_1_498292_500085

134. Co2+-e0 Transfer (agitata_TF_cobalt2_agitata_e)
   Co2+0 [agitata_e] + 0.01 agitata_TF_cobalt2_agitata_e upper bound [fraction_reaction] <-> Co2+0 [medium] + 0.01 agitata_TF_cobalt2_agitata_e lower bound [fraction_reaction]

135. Co(2+) exchange (mcaps_TF_cobalt2_mcaps_e)
   0.01 mcaps_TF_cobalt2_mcaps_e upper bound [fraction_reaction] + Co(2+) [mcaps_e] <-> 0.01 mcaps_TF_cobalt2_mcaps_e lower bound [fraction_reaction] + Co2+0 [medium]

136. copper transport out via proton antiport (agitata_rxn08275_c0)
   Cu2+0 [agitata_c] + H+0 [agitata_e] + 0.01 agitata_rxn08275_c0 upper bound [fraction_reaction] <-> Cu2+0 [agitata_e] + H+0 [agitata_c] + 0.01 agitata_rxn08275_c0 lower bound [fraction_reaction]
   Genes: agitata_NZ_KI912532_1_131091_130219 or agitata_NZ_KI912532_1_1321203_1318084 or agitata_NZ_KI912532_1_134903_131724 or agitata_NZ_KI912532_1_2170922_2167890 or agitata_NZ_KI912532_1_2330712_2327626 or agitata_NZ_KI912532_1_2546243_2549341

137. Copper transport via ABC system (agitata_rxn10481_c0)
   ATP0 [agitata_c] + Cu2+0 [agitata_e] + H2O0 [agitata_c] + 0.01 agitata_rxn10481_c0 upper bound [fraction_reaction] -> ADP0 [agitata_c] + Cu2+0 [agitata_c] + H+0 [agitata_c] + Phosphate0 [agitata_c]
   Genes: agitata_NZ_KI912532_1_143143_141062 or agitata_NZ_KI912532_1_2025129_2026940 or agitata_NZ_KI912532_1_224907_222490 or agitata_NZ_KI912532_1_2482969_2480840 or agitata_NZ_KI912532_1_2550256_2552613

138. Cyanate transport via proton symport (periplasm) (agitata_rxn08278_c0)
   Cyanate0 [agitata_e] + H+0 [agitata_e] + 0.01 agitata_rxn08278_c0 upper bound [fraction_reaction] <-> Cyanate0 [agitata_c] + H+0 [agitata_c] + 0.01 agitata_rxn08278_c0 lower bound [fraction_reaction]
   Genes: agitata_NZ_KI912532_1_1861582_1862352

139. deoxyguanosine transport in via proton symport (periplasm) (agitata_rxn08323_c0)
   Deoxyguanosine0 [agitata_e] + H+0 [agitata_e] + 0.01 agitata_rxn08323_c0 upper bound [fraction_reaction] <-> Deoxyguanosine0 [agitata_c] + H+0 [agitata_c] + 0.01 agitata_rxn08323_c0 lower bound [fraction_reaction]
   Genes: agitata_NZ_KI912532_1_3564897_3566630

140. enoyl-[acyl-carrier-protein] reductase (NADH) (n-C12:1) (agitata_rxn08386_agitata_c0_agitata_c), EC 1.3.1.9
   H+0 [agitata_c] + NADH0 [agitata_c] + trans-3is-5-dodecenoyl-[acylarrier protein]0 [agitata_c] + 0.01 agitata_rxn08386_agitata_c0_agitata_c upper bound [fraction_reaction] -> cis-dodec-5-enoyl-[acylarrier protein]0 [agitata_c] + NAD0 [agitata_c]
   Genes: agitata_NZ_KI912532_1_1936474_1935722 or agitata_NZ_KI912532_1_2784610_2785392

141. aldehyde dehydrogenase [NAD(P)+] (agitata_rxn08111_agitata_c0_agitata_c), EC 1.2.1.5
   Butanal0 [agitata_c] + H2O0 [agitata_c] + NAD0 [agitata_c] + 0.01 agitata_rxn08111_agitata_c0_agitata_c upper bound [fraction_reaction] -> Butyrate0 [agitata_c] + 2 H+0 [agitata_c] + NADH0 [agitata_c]
   Genes: agitata_NZ_KI912532_1_1338042_1336594 or agitata_NZ_KI912532_1_1972421_1970919

142. Butyrate transport via proton symport, reversible (agitata_rxn05683_c0)
   Butyrate0 [agitata_e] + H+0 [agitata_e] + 0.01 agitata_rxn05683_c0 upper bound [fraction_reaction] <-> Butyrate0 [agitata_c] + H+0 [agitata_c] + 0.01 agitata_rxn05683_c0 lower bound [fraction_reaction]

143. enoyl-[acyl-carrier-protein] reductase (NADPH) (n-C12:1) (agitata_rxn08387_agitata_c0_agitata_c), EC 1.3.1.10, 1.3.1.104, 1.3.1.39
   H+0 [agitata_c] + NADPH0 [agitata_c] + trans-3is-5-dodecenoyl-[acylarrier protein]0 [agitata_c] + 0.01 agitata_rxn08387_agitata_c0_agitata_c upper bound [fraction_reaction] -> cis-dodec-5-enoyl-[acylarrier protein]0 [agitata_c] + NADP0 [agitata_c]
   Genes: agitata_NZ_KI912532_1_2784610_2785392

144. NAD(P) transhydrogenase (periplasm) (agitata_rxn09295_c0), EC 7.1.1.1, 1.6.1.5
   2 H+0 [agitata_e] + NADH0 [agitata_c] + NADP0 [agitata_c] + 0.01 agitata_rxn09295_c0 upper bound [fraction_reaction] -> 2 H+0 [agitata_c] + NAD0 [agitata_c] + NADPH0 [agitata_c]
   Genes: (agitata_NZ_KI912532_1_3496140_3497243 and agitata_NZ_KI912532_1_3497563_3498909) or agitata_NZ_KI912532_1_2245045_2246496

145. enoyl-[acyl-carrier-protein] reductase (NADH) (n-C14:1) (agitata_rxn08390_agitata_c0_agitata_c), EC 1.3.1.9
   H+0 [agitata_c] + NADH0 [agitata_c] + trans-3is-7-myristoleoyl-[acylarrier protein]0 [agitata_c] + 0.01 agitata_rxn08390_agitata_c0_agitata_c upper bound [fraction_reaction] -> Tetradecenoyl-ACP0 [agitata_c] + NAD0 [agitata_c]
   Genes: agitata_NZ_KI912532_1_1936474_1935722 or agitata_NZ_KI912532_1_2784610_2785392

146. 4-amino-2-methyl-5-phosphomethylpyrimidine synthetase (agitata_rxn08131_agitata_c0_agitata_c), EC 4.1.99.17
   AIR0 [agitata_c] + H2O0 [agitata_c] + NAD0 [agitata_c] + 0.01 agitata_rxn08131_agitata_c0_agitata_c upper bound [fraction_reaction] -> 4-Amino-5-phosphomethyl-2-methylpyrimidine0 [agitata_c] + 2 Formate0 [agitata_c] + 4 H+0 [agitata_c] + NADH0 [agitata_c]
   Genes: agitata_NZ_KI912532_1_1194385_1196298

147. formate dehydrogenase (hydrogenase) (agitata_rxn90072_agitata_c0_agitata_c), EC 1.17.99.7
   Formate0 [agitata_c] + H+0 [agitata_c] + 0.01 agitata_rxn90072_agitata_c0_agitata_c lower bound [fraction_reaction] -> CO20 [agitata_c] + H20 [agitata_c]
   Genes: agitata_NZ_KI912532_1_1669577_1672087 or agitata_NZ_KI912532_1_1843275_1845398

148. hydrogen transport via diffusion (extracellular to periplasm) (agitata_rxn08691_c0)
   H20 [agitata_c] + 0.01 agitata_rxn08691_c0 upper bound [fraction_reaction] <-> H20 [agitata_e] + 0.01 agitata_rxn08691_c0 lower bound [fraction_reaction]

149. H2-e0 Transfer (agitata_TF_h2_agitata_e)
   H20 [agitata_e] + 0.01 agitata_TF_h2_agitata_e upper bound [fraction_reaction] <-> H20 [medium] + 0.01 agitata_TF_h2_agitata_e lower bound [fraction_reaction]

150. Hydrogenase (menaquinone8: 2 protons) (periplasm) (agitata_HYD2pp)
   H20 [agitata_c] + 2 H+0 [agitata_c] + Menaquinone 80 [agitata_c] + 0.01 agitata_HYD2pp upper bound [fraction_reaction] -> 2 H+0 [agitata_e] + Menaquinol 80 [agitata_c]

151. chromate transport out via proton antiport (agitata_rxn05526_c0)
   chromate0 [agitata_c] + H+0 [agitata_e] + 0.01 agitata_rxn05526_c0 upper bound [fraction_reaction] -> chromate0 [agitata_e] + H+0 [agitata_c]
   Genes: agitata_NZ_KI912532_1_1600041_1601153

152. chromate transp or t in/out via proton symp or t (agitata_rxn13686_c0)
   chromate0 [agitata_e] + H+0 [agitata_e] + 0.01 agitata_rxn13686_c0 upper bound [fraction_reaction] <-> chromate0 [agitata_c] + H+0 [agitata_c] + 0.01 agitata_rxn13686_c0 lower bound [fraction_reaction]
   Genes: agitata_NZ_KI912532_1_1600041_1601153

153. enoyl-[acyl-carrier-protein] reductase (NADPH) (n-C14:1) (agitata_rxn08391_agitata_c0_agitata_c), EC 1.3.1.10, 1.3.1.104, 1.3.1.39
   H+0 [agitata_c] + NADPH0 [agitata_c] + trans-3is-7-myristoleoyl-[acylarrier protein]0 [agitata_c] + 0.01 agitata_rxn08391_agitata_c0_agitata_c upper bound [fraction_reaction] -> Tetradecenoyl-ACP0 [agitata_c] + NADP0 [agitata_c]
   Genes: agitata_NZ_KI912532_1_2784610_2785392

154. (3R)-3-Hydroxyacyl-CoA:NADP+ oxidoreductase (agitata_rxn12767_agitata_c0_agitata_c), EC 1.1.1.36
   3-Oxodecanoyl-CoA0 [agitata_c] + H+0 [agitata_c] + NADPH0 [agitata_c] + 0.01 agitata_rxn12767_agitata_c0_agitata_c upper bound [fraction_reaction] <-> (R)-Hydroxydecanoyl-CoA0 [agitata_c] + NADP0 [agitata_c] + 0.01 agitata_rxn12767_agitata_c0_agitata_c lower bound [fraction_reaction]
   Genes: agitata_NZ_KI912532_1_2270378_2272243

155. (R)-Hydroxyacyl-CoA:NADP oxidoreductase (agitata_rxn12768_agitata_c0_agitata_c), EC 1.1.1.36
   3-Oxododecanoyl-CoA0 [agitata_c] + H+0 [agitata_c] + NADPH0 [agitata_c] + 0.01 agitata_rxn12768_agitata_c0_agitata_c upper bound [fraction_reaction] <-> (R)-3-Hydroxydodecanoyl-CoA0 [agitata_c] + NADP0 [agitata_c] + 0.01 agitata_rxn12768_agitata_c0_agitata_c lower bound [fraction_reaction]
   Genes: agitata_NZ_KI912532_1_2270378_2272243

156. (3R)-3-Hydroxyacyl-CoA:NADP+ oxidoreductase (agitata_rxn12769_agitata_c0_agitata_c), EC 1.1.1.36
   3-Oxotetradecanoyl-CoA0 [agitata_c] + H+0 [agitata_c] + NADPH0 [agitata_c] + 0.01 agitata_rxn12769_agitata_c0_agitata_c upper bound [fraction_reaction] <-> (R)-3-hydroxytetradecanoyloa0 [agitata_c] + NADP0 [agitata_c] + 0.01 agitata_rxn12769_agitata_c0_agitata_c lower bound [fraction_reaction]
   Genes: agitata_NZ_KI912532_1_2270378_2272243

157. (3R)-3-Hydroxyacyl-CoA:NADP+ oxidoreductase (agitata_rxn12770_agitata_c0_agitata_c), EC 1.1.1.36
   3-Oxohexanoyl-CoA0 [agitata_c] + H+0 [agitata_c] + NADPH0 [agitata_c] + 0.01 agitata_rxn12770_agitata_c0_agitata_c upper bound [fraction_reaction] <-> (R)-Hydroxyhexanoyl-CoA0 [agitata_c] + NADP0 [agitata_c] + 0.01 agitata_rxn12770_agitata_c0_agitata_c lower bound [fraction_reaction]
   Genes: agitata_NZ_KI912532_1_2270378_2272243

158. (3R)-3-Hydroxyacyl-CoA:NADP+ oxidoreductase (agitata_rxn12771_agitata_c0_agitata_c), EC 1.1.1.36
   3-Oxooctanoyl-CoA0 [agitata_c] + H+0 [agitata_c] + NADPH0 [agitata_c] + 0.01 agitata_rxn12771_agitata_c0_agitata_c upper bound [fraction_reaction] <-> (R)-Hydroxyoctanoyl-CoA0 [agitata_c] + NADP0 [agitata_c] + 0.01 agitata_rxn12771_agitata_c0_agitata_c lower bound [fraction_reaction]
   Genes: agitata_NZ_KI912532_1_2270378_2272243

159. NADP transporter (agitata_rxn13360_c0)
   NADP0 [agitata_c] + 0.01 agitata_rxn13360_c0 upper bound [fraction_reaction] <-> NADP0 [agitata_e] + 0.01 agitata_rxn13360_c0 lower bound [fraction_reaction]
   Genes: agitata_NZ_KI912532_1_3497563_3498909

160. NADP-e0 Transfer (agitata_TF_nadp_agitata_e)
   NADP0 [agitata_e] + 0.01 agitata_TF_nadp_agitata_e upper bound [fraction_reaction] <-> NADP0 [medium] + 0.01 agitata_TF_nadp_agitata_e lower bound [fraction_reaction]

161. D-glucose-6-phosphate:NADP+ 1-oxidoreductase (agitata_rxn15072_agitata_c0_agitata_c), EC 1.1.1.49
   alpha-D-Glucose 6-phosphate0 [agitata_c] + NADP0 [agitata_c] + 0.01 agitata_rxn15072_agitata_c0_agitata_c upper bound [fraction_reaction] <-> 6-phospho-D-glucono-1-5-lactone0 [agitata_c] + H+0 [agitata_c] + NADPH0 [agitata_c] + 0.01 agitata_rxn15072_agitata_c0_agitata_c lower bound [fraction_reaction]

162. enoyl-[acyl-carrier-protein] reductase (NADH) (n-C16:1) (agitata_rxn08394_agitata_c0_agitata_c), EC 1.3.1.9
   H+0 [agitata_c] + NADH0 [agitata_c] + trans-3is-9-palmitoleoyl-[acylarrier protein]0 [agitata_c] + 0.01 agitata_rxn08394_agitata_c0_agitata_c upper bound [fraction_reaction] -> Hexadecenoyl-ACP0 [agitata_c] + NAD0 [agitata_c]
   Genes: agitata_NZ_KI912532_1_1936474_1935722 or agitata_NZ_KI912532_1_2784610_2785392

163. 3-hydroxyacyl-CoA dehydrogenase (3-oxooctadecanoyl-CoA) (agitata_rxn08700_agitata_c0_agitata_c), EC 1.1.1.35
   (S)-3-Hydroxyoctadecanoyl-CoA0 [agitata_c] + NAD0 [agitata_c] + 0.01 agitata_rxn08700_agitata_c0_agitata_c upper bound [fraction_reaction] -> 3-Oxostearoyl-CoA0 [agitata_c] + H+0 [agitata_c] + NADH0 [agitata_c]
   Genes: agitata_NZ_KI912532_1_2270363_2272231

164. enoyl-[acyl-carrier-protein] reductase (NADPH) (n-C16:1) (agitata_rxn08395_agitata_c0_agitata_c), EC 1.3.1.10, 1.3.1.104, 1.3.1.39
   H+0 [agitata_c] + NADPH0 [agitata_c] + trans-3is-9-palmitoleoyl-[acylarrier protein]0 [agitata_c] + 0.01 agitata_rxn08395_agitata_c0_agitata_c upper bound [fraction_reaction] -> Hexadecenoyl-ACP0 [agitata_c] + NADP0 [agitata_c]
   Genes: agitata_NZ_KI912532_1_2784610_2785392

165. sirohydrochlorin dehydrogenase (agitata_rxn13395_agitata_c0_agitata_c)
   Precorrin 20 [agitata_c] + NADP0 [agitata_c] + 0.01 agitata_rxn13395_agitata_c0_agitata_c upper bound [fraction_reaction] <-> 2 H+0 [agitata_c] + NADPH0 [agitata_c] + Sirohydrochlorin0 [agitata_c] + 0.01 agitata_rxn13395_agitata_c0_agitata_c lower bound [fraction_reaction]

166. enoyl-[acyl-carrier-protein] reductase (NADH) (n-C18:1) (agitata_rxn08398_agitata_c0_agitata_c), EC 1.3.1.9
   H+0 [agitata_c] + NADH0 [agitata_c] + trans-3is-11-vacceoyl-[acylarrier protein]0 [agitata_c] + 0.01 agitata_rxn08398_agitata_c0_agitata_c upper bound [fraction_reaction] -> Octadecenoyl-ACP0 [agitata_c] + NAD0 [agitata_c]
   Genes: agitata_NZ_KI912532_1_1936474_1935722 or agitata_NZ_KI912532_1_2784610_2785392

167. NADH dehydrogenase (ubiquinone-8 & 3 protons) (periplasm) (agitata_NADH16), EC 7.1.1.2, 1.6.5.3
   5 H+0 [agitata_c] + NADH0 [agitata_c] + Ubiquinone-80 [agitata_c] + 0.01 agitata_NADH16 upper bound [fraction_reaction] <-> 4 H+ [agitata_p] + NAD0 [agitata_c] + Ubiquinol-80 [agitata_c] + 0.01 agitata_NADH16 lower bound [fraction_reaction]
   Genes: agitata_NZ_KI912532_1_1668323_1666776

168. aldehyde dehydrogenase [NAD(P)+] (agitata_rxn09972_agitata_c0_agitata_c), EC 1.2.1.5
   H2O0 [agitata_c] + NAD0 [agitata_c] + pentanal0 [agitata_c] + 0.01 agitata_rxn09972_agitata_c0_agitata_c upper bound [fraction_reaction] <-> 2 H+0 [agitata_c] + NADH0 [agitata_c] + Valerate0 [agitata_c] + 0.01 agitata_rxn09972_agitata_c0_agitata_c lower bound [fraction_reaction]
   Genes: agitata_NZ_KI912532_1_1338042_1336594 or agitata_NZ_KI912532_1_1972421_1970919

169. enoyl-[acyl-carrier-protein] reductase (NADPH) (n-C18:1) (agitata_rxn08399_agitata_c0_agitata_c), EC 1.3.1.10, 1.3.1.104, 1.3.1.39
   H+0 [agitata_c] + NADPH0 [agitata_c] + trans-3is-11-vacceoyl-[acylarrier protein]0 [agitata_c] + 0.01 agitata_rxn08399_agitata_c0_agitata_c upper bound [fraction_reaction] -> Octadecenoyl-ACP0 [agitata_c] + NADP0 [agitata_c]
   Genes: agitata_NZ_KI912532_1_2784610_2785392

170. ferrichrome transport via ton system (extracellular) (agitata_rxn08498_c0)
   Ferrichrome0 [agitata_p] + H+0 [agitata_e] + 0.01 agitata_rxn08498_c0 upper bound [fraction_reaction] <-> Ferrichrome0 [agitata_e] + H+0 [agitata_c] + 0.01 agitata_rxn08498_c0 lower bound [fraction_reaction]
   Genes: agitata_NZ_KI912532_1_1271992_1273917

171. Ferrichrome-e0 Transfer (agitata_TF_fecrm_agitata_e)
   Ferrichrome0 [agitata_e] + 0.01 agitata_TF_fecrm_agitata_e upper bound [fraction_reaction] <-> Ferrichrome0 [medium] + 0.01 agitata_TF_fecrm_agitata_e lower bound [fraction_reaction]

172. NADH dehydrogenase (menaquinone-8 & 0 protons) (agitata_rxn08971_agitata_c0_agitata_c), EC 7.1.1.2, 1.6.5.3
   H+0 [agitata_c] + Menaquinone 80 [agitata_c] + NADH0 [agitata_c] + 0.01 agitata_rxn08971_agitata_c0_agitata_c upper bound [fraction_reaction] -> Menaquinol 80 [agitata_c] + NAD0 [agitata_c]
   Genes: agitata_NZ_KI912532_1_1668323_1666776

173. Nitrate reductase (Menaquinol-8) (periplasm) (agitata_NO3R2pp)
   2 H+0 [agitata_c] + Menaquinol 80 [agitata_c] + Nitrate0 [agitata_c] + 0.01 agitata_NO3R2pp upper bound [fraction_reaction] -> H2O0 [agitata_c] + 2 H+ [agitata_p] + Menaquinone 80 [agitata_c] + Nitrite0 [agitata_c]

174. sulfate-transporting ATPase (agitata_SULabc)
   ATP0 [agitata_c] + H2O0 [agitata_c] + Sulfate0 [agitata_e] + 0.01 agitata_SULabc upper bound [fraction_reaction] -> ADP0 [agitata_c] + H+0 [agitata_c] + Phosphate0 [agitata_c] + Sulfate0 [agitata_c]
   Genes: agitata_NZ_KI912532_1_1416773_1417495 or agitata_NZ_KI912532_1_1418424_1419413 or agitata_NZ_KI912532_1_981363_980422

175. NADH dehydrogenase (menaquinone-8 & 3 protons) (periplasm) (agitata_rxn08973_c0), EC 7.1.1.2, 1.6.5.3
   4 H+0 [agitata_c] + Menaquinone 80 [agitata_c] + NADH0 [agitata_c] -> 3 H+0 [agitata_e] + Menaquinol 80 [agitata_c] + NAD0 [agitata_c]
   Genes: agitata_NZ_KI912532_1_1668323_1666776 Closed in the default model.

176. nickle (Ni+2) transport out via proton antiport (periplasm) (agitata_rxn08990_c0)
   Ni2+0 [agitata_c] + 2 H+0 [agitata_e] + 0.01 agitata_rxn08990_c0 upper bound [fraction_reaction] <-> Ni2+0 [agitata_e] + 2 H+0 [agitata_c] + 0.01 agitata_rxn08990_c0 lower bound [fraction_reaction]
   Genes: agitata_NZ_KI912532_1_131091_130219 or agitata_NZ_KI912532_1_134903_131724 or agitata_NZ_KI912532_1_1876854_1876000 or agitata_NZ_KI912532_1_1948533_1945474

177. quinone reductase (agitata_rxn08976_agitata_c0_agitata_c), EC 7.1.1.2, 1.6.5.3
   2-Demethylmenaquinone 80 [agitata_c] + H+0 [agitata_c] + NADH0 [agitata_c] + 0.01 agitata_rxn08976_agitata_c0_agitata_c upper bound [fraction_reaction] -> 2-Demethylmenaquinol 80 [agitata_c] + NAD0 [agitata_c]
   Genes: agitata_NZ_KI912532_1_1668323_1666776

178. aldehyde dehydrogenase [NAD(P)+] (agitata_rxn09973_agitata_c0_agitata_c), EC 1.2.1.5
   H2O0 [agitata_c] + hexanal0 [agitata_c] + NAD0 [agitata_c] + 0.01 agitata_rxn09973_agitata_c0_agitata_c upper bound [fraction_reaction] <-> 2 H+0 [agitata_c] + Hexanoate0 [agitata_c] + NADH0 [agitata_c] + 0.01 agitata_rxn09973_agitata_c0_agitata_c lower bound [fraction_reaction]
   Genes: agitata_NZ_KI912532_1_1338042_1336594 or agitata_NZ_KI912532_1_1972421_1970919

179. Phosphatidylserine decarboxylase (n-C12:0) (agitata_rxn09197_agitata_c0_agitata_c), EC 4.1.1.65
   phosphatidylserine didodecanoyl0 [agitata_c] + 2 H+0 [agitata_c] + 0.01 agitata_rxn09197_agitata_c0_agitata_c upper bound [fraction_reaction] -> CO20 [agitata_c] + phosphatidylethanolamine didodecanoyl0 [agitata_c]
   Genes: agitata_NZ_KI912532_1_2226092_2225259

180. Phosphatidylserine decarboxylase (n-C14:0) (agitata_rxn09198_agitata_c0_agitata_c), EC 4.1.1.65
   phosphatidylserine ditetradecanoyl0 [agitata_c] + 2 H+0 [agitata_c] + 0.01 agitata_rxn09198_agitata_c0_agitata_c upper bound [fraction_reaction] -> CO20 [agitata_c] + phosphatidylethanolamine ditetradecanoyl0 [agitata_c]
   Genes: agitata_NZ_KI912532_1_2226092_2225259

181. Phosphatidylserine decarboxylase (n-C14:1) (agitata_rxn09199_agitata_c0_agitata_c), EC 4.1.1.65
   phosphatidylserine ditetradec-7-enoyl0 [agitata_c] + 2 H+0 [agitata_c] + 0.01 agitata_rxn09199_agitata_c0_agitata_c upper bound [fraction_reaction] -> CO20 [agitata_c] + phosphatidylethanolamine ditetradec-7-enoyl0 [agitata_c]
   Genes: agitata_NZ_KI912532_1_2226092_2225259

182. Phosphatidylserine decarboxylase (n-C16:0) (agitata_rxn09200_agitata_c0_agitata_c), EC 4.1.1.65
   2 H+0 [agitata_c] + phosphatidylserine dihexadecanoyl0 [agitata_c] + 0.01 agitata_rxn09200_agitata_c0_agitata_c upper bound [fraction_reaction] -> CO20 [agitata_c] + phosphatidylethanolamine dihexadecanoyl0 [agitata_c]
   Genes: agitata_NZ_KI912532_1_2226092_2225259

183. Phosphatidylserine decarboxylase (n-C16:1) (agitata_rxn09201_agitata_c0_agitata_c), EC 4.1.1.65
   phosphatidylserine dihexadec-9-enoyl0 [agitata_c] + 2 H+0 [agitata_c] + 0.01 agitata_rxn09201_agitata_c0_agitata_c upper bound [fraction_reaction] -> CO20 [agitata_c] + phosphatidylethanolamine dihexadec-9enoyl0 [agitata_c]
   Genes: agitata_NZ_KI912532_1_2226092_2225259

184. Phosphatidylserine decarboxylase (n-C18:0) (agitata_rxn09202_agitata_c0_agitata_c), EC 4.1.1.65
   2 H+0 [agitata_c] + phosphatidylserine dioctadecanoyl0 [agitata_c] + 0.01 agitata_rxn09202_agitata_c0_agitata_c upper bound [fraction_reaction] -> CO20 [agitata_c] + phosphatidylethanolamine dioctadecanoyl0 [agitata_c]
   Genes: agitata_NZ_KI912532_1_2226092_2225259

185. Phosphatidylserine decarboxylase (n-C18:1) (agitata_rxn09203_agitata_c0_agitata_c), EC 4.1.1.65
   phosphatidylserine dioctadec-11-enoyl0 [agitata_c] + 2 H+0 [agitata_c] + 0.01 agitata_rxn09203_agitata_c0_agitata_c upper bound [fraction_reaction] -> CO20 [agitata_c] + phosphatidylethanolamine dioctadec-11-enoyl0 [agitata_c]
   Genes: agitata_NZ_KI912532_1_2226092_2225259

186. Thiamine transporter (agitata_rxn09657_c0)
   H+0 [agitata_e] + Thiamin0 [agitata_e] + 0.01 agitata_rxn09657_c0 upper bound [fraction_reaction] <-> H+0 [agitata_c] + Thiamin0 [agitata_c] + 0.01 agitata_rxn09657_c0 lower bound [fraction_reaction]
   Genes: agitata_NZ_KI912532_1_1321203_1318084 or agitata_NZ_KI912532_1_2330712_2327626

187. TRANS-RXNBWI-115637.ce.maizeexp.GLN_GLN (agitata_rxn09678_c0)
   L-Glutamine0 [agitata_e] + H+0 [agitata_e] + 0.01 agitata_rxn09678_c0 upper bound [fraction_reaction] <-> L-Glutamine0 [agitata_c] + H+0 [agitata_c] + 0.01 agitata_rxn09678_c0 lower bound [fraction_reaction]
   Genes: agitata_NZ_KI912532_1_227622_229166

188. Na+ Glutamine symporter (agitata_rxn05216_c0)
   L-Glutamine0 [agitata_e] + Na+0 [agitata_e] + 0.01 agitata_rxn05216_c0 upper bound [fraction_reaction] <-> L-Glutamine0 [agitata_c] + Na+0 [agitata_c] + 0.01 agitata_rxn05216_c0 lower bound [fraction_reaction]
   Genes: agitata_NZ_KI912532_1_227622_229166

189. L-glutamine transport in via proton antiport (vacuolar) (agitata_rxn13301_c0)
   L-Glutamine0 [agitata_c] + H+0 [agitata_e] + 0.01 agitata_rxn13301_c0 upper bound [fraction_reaction] -> L-Glutamine0 [agitata_e] + H+0 [agitata_c]
   Genes: agitata_NZ_KI912532_1_227622_229166

190. rxn11101 (agitata_GLNabc)
   ATP0 [agitata_c] + L-Glutamine0 [agitata_e] + H2O0 [agitata_c] + 0.01 agitata_GLNabc upper bound [fraction_reaction] -> ADP0 [agitata_c] + L-Glutamine0 [agitata_c] + H+0 [agitata_c] + Phosphate0 [agitata_c]
   Genes: agitata_NZ_KI912532_1_227622_229166

191. D-fructose transport in via proton symport (agitata_rxn09681_c0)
   D-Fructose0 [agitata_e] + H+0 [agitata_e] + 0.01 agitata_rxn09681_c0 upper bound [fraction_reaction] <-> D-Fructose0 [agitata_c] + H+0 [agitata_c] + 0.01 agitata_rxn09681_c0 lower bound [fraction_reaction]
   Genes: agitata_NZ_KI912532_1_227622_229166